MegaModel for ASV00033 from 4 GCFs (ModelSEED/ProjectNotebooks): Methionine Metabolism
Organism: Bifidobacterium adolescentis ATCC 15703
7 reactions and 9 genes.
The model file names no subsystems; reactions are grouped by the subsystem or pathway that their identifiers have in BiGG, VMH, KEGG or MetaCyc, so a group may be only a fragment of its pathway.

reaction | equation | compartment | EC | gene rule | PMID
METAT: Methionine Adenosyltransferase | ATP + H2O + L-methionine -> S-Adenosyl-L-methionine + phosphate + Diphosphate | cytosol | 2.5.1.6 | 367928.17.peg.584 | -
RHCCE: S-ribosylhomocysteine cleavage enzyme | S-Ribosyl-L-homocysteine -> 4,5-dihydroxy-2,3-pentanedione + L-homocysteine | cytosol | 4.4.1.21 | 367928.17.peg.532 | -
CYSTS: Cystathionine Beta-Synthase | L-serine + L-homocysteine -> L-cystathionine + H2O | cytosol | 4.2.1.22 | 367928.6.528_8.peg | -
CYSTGL: Cystathionine G-Lyase | L-cystathionine + H2O -> 2-Oxobutanoate + L-cysteine + Ammonium | cytosol | 4.4.1.1 | 367928.17.peg.530 or 367928.6.peg.547 | -
CYSTL: cystathionine b-lyase | L-cystathionine + H2O -> L-homocysteine + Ammonium + Pyruvate | cytosol | 4.4.1.8 | 367928.6.1259_18.peg | -
HSST: homoserine O-succinyltransferase | L-homoserine + Succinyl-CoA -> CoA + O-Succinyl-L-homoserine | cytosol | 2.3.1.46 | g.239977.CDS.1274 | -
SHSL2: O-succinylhomoserine lyase (H2S), irreversible | O-Succinyl-L-homoserine + Hydrogen sulfide -> H+ + L-homocysteine + Succinate | cytosol | 4.2.99.9 | 367928.17.peg.642 or 367928.17.peg.447 | -